A KEGG organism pathway
Organism: Bacillus sp. FJAT-18017 (Prokaryotes > Bacteria > Bacilli > Bacillus)
Derived from the reference map by orthology, which does not show that the pathway is active here.
Only part of this genome's gene assignments is listed here.

Reactions:
  3-Hydroxy-3-(4-methylpent-3-en-1-yl)glutaryl-CoA => 7-Methyl-3-oxo-6-octenoyl-CoA. 3-Hydroxy-3-(4-methylpent-3-en-1-yl)glutaryl-CoA <=> 7-Methyl-3-oxo-6-octenoyl-CoA + Acetate (R08090, EC 4.1.3.4). Catalysed by hydroxymethylglutaryl-CoA lyase: AM500_09815.

This pathway is Pinene, camphor and geraniol degradation - Bacillus sp. FJAT-18017.
KEGG pathway bacf00907
Class: Metabolism > Metabolism of terpenoids and polyketides
